One subsystem of AGORA2 Stenotrophomonas maltophilia ISMMS3, a genome-scale metabolic model of Stenotrophomonas maltophilia ISMMS3, version 2.01: 3 reactions and 8 genes.

- Malonate + H+ -> Acetate + CO2 in the cytosol. Malonate decarboxylase (EC 4.1.1.89), encoded by Stenotrophomonas_maltophilia_ISMMS3__.RAST.CDS.1203 and unknown genes and Stenotrophomonas_maltophilia_ISMMS3__.RAST.CDS.1204 and Stenotrophomonas_maltophilia_ISMMS3__.RAST.CDS.1202 and Stenotrophomonas_maltophilia_ISMMS3__.RAST.CDS.1205 and Stenotrophomonas_maltophilia_ISMMS3__.RAST.CDS.1206.
- NADP+ + Protein dithiol <-> H+ + NADPH + Protein disulfide in the cytosol. NADPH protein-disulfide oxidoreductase, encoded by Stenotrophomonas_maltophilia_ISMMS3__.RAST.CDS.3964.
- H2O + Peptide-L-methionine + Oxidized thioredoxin <-> Peptide-L-methionine (R)-S-oxide + Reduced thioredoxin in the cytosol. Peptide-methionine thioredoxin-disulfide S-oxidoreductase, encoded by Stenotrophomonas_maltophilia_ISMMS3__.RAST.CDS.506 or Stenotrophomonas_maltophilia_ISMMS3__.RAST.CDS.476.

Subsystem: Others